Nitrotoluene degradation in Helicobacter pylori XZ274
Subsystem of Path2Models BMID000000142332, a genome-scale metabolic model of Helicobacter pylori XZ274. It holds 1 reaction and 4 genes.
The model assigns no subsystems; reactions are grouped by the KEGG pathway of their KEGG reaction, so a group may be only a fragment of its pathway. Arrows are two-way because the pipeline did not curate directions.

1. R08034, EC 1.12.7.2, 1.12.99.6, 1.2.7.1, 1.2.7.4, 1.2.99.2, 2.1.1.245
   2,4-Diamino-6-nitrotoluene <-> 2,4-Diamino-6-hydroxylaminotoluene  (intracellular)
   Genes: MWE_1290 or MWE_1291 or MWE_1292 or MWE_1293